Shewanella_sp_A9_bc55_testmultiplegenomes (TheMEMOLab/SalmonMicrobialGenomeAtlas_SMGA): Oxidative phosphorylation
Organism: an organism or community that the file does not name
3 reactions and 5 genes.

1. Cytochrome c peroxidase (CCP), EC 1.11.1.5
   2 Ferrocytochrome C + Hydrogen peroxide + 2 H+ → 2 Ferricytochrome c + 2 H2O  (cytosol)
   Genes: Shewanella_sp._A9_bc55__testmultiplegenomes.RAST.CDS.362 or Shewanella_sp._A9_bc55__testmultiplegenomes.RAST.CDS.4424

2. Inorganic Diphosphatase (PPA), EC 3.6.1.1
   H2O + Diphosphate → H+ + 2 phosphate  (cytosol)
   Genes: Shewanella_sp._A9_bc55__testmultiplegenomes.RAST.CDS.602

3. Inorganic Triphosphatase (PPA2), EC 3.6.1.25
   H2O + triphosphate(5-) → H+ + phosphate + Diphosphate  (cytosol)
   Genes: Shewanella_sp._A9_bc55__testmultiplegenomes.RAST.CDS.1988 or Shewanella_sp._A9_bc55__testmultiplegenomes.RAST.CDS.1989

Genes: Shewanella_sp._A9_bc55__testmultiplegenomes.RAST.CDS.362, Shewanella_sp._A9_bc55__testmultiplegenomes.RAST.CDS.4424, Shewanella_sp._A9_bc55__testmultiplegenomes.RAST.CDS.602, Shewanella_sp._A9_bc55__testmultiplegenomes.RAST.CDS.1988, Shewanella_sp._A9_bc55__testmultiplegenomes.RAST.CDS.1989